A KEGG organism pathway
Organism: Lentibacillus amyloliquefaciens (Prokaryotes > Bacteria > Bacilli > Lentibacillus) (part 2 of 2)
The steps and any description are KEGG's general ones. This genome's genes are matched to them by orthology.

Further reactions:
  Acetyl-CoA <=> Malonyl-CoA. ATP + Acetyl-CoA + HCO3- <=> ADP + Orthophosphate + Malonyl-CoA (R00742, EC 6.4.1.2). Catalysed by acetyl-CoA carboxylase, biotin carboxylase subunit: AOX59_04285, AOX59_05145; acetyl-CoA carboxylase carboxyl transferase subunit alpha: AOX59_06825; acetyl-CoA carboxylase carboxyl transferase subunit beta: AOX59_06830; acetyl-CoA carboxylase biotin carboxyl carrier protein: AOX59_04290, AOX59_05150.
  Acetaldehyde <=> Acetate. Acetaldehyde + NAD+ + H2O <=> Acetate + NADH + H+ (R00710, EC 1.2.1.3). Catalysed by aldehyde dehydrogenase (NAD+): AOX59_02510, AOX59_02530, AOX59_05005, AOX59_13580, AOX59_17315.
  Acetate <=> Acetyl-CoA. ATP + Acetate + CoA <=> AMP + Diphosphate + Acetyl-CoA (R00235, EC 6.2.1.1). Catalysed by acetyl-CoA synthetase: AOX59_10390, AOX59_13615, AOX59_14300.
  Propanoyl-CoA + Acetyl-CoA <=> 2-Methylacetoacetyl-CoA. Propanoyl-CoA + Acetyl-CoA <=> CoA + 2-Methylacetoacetyl-CoA (R00927, EC 2.3.1.16). Catalysed by acetyl-CoA acyltransferase: AOX59_00200.
  Acetaldehyde <=> Acetate. Acetaldehyde + NADP+ + H2O <=> Acetate + NADPH + H+ (R00711, EC 1.2.1.-). Catalysed by aldehyde dehydrogenase: AOX59_18155.
  Malonyl-CoA <=> Dodecanoyl-[acyl-carrier protein]. Malonyl-CoA + Acetyl-CoA <=> Dodecanoyl-[acyl-carrier protein] (R11671). Catalysed by 3-oxoacyl-[acyl-carrier protein] reductase: AOX59_01760, AOX59_02515, fabG (AOX59_02545), AOX59_02655, AOX59_06900, AOX59_12005, AOX59_17310, AOX59_18535; enoyl-[acyl-carrier protein] reductase I: AOX59_18075; [acyl-carrier-protein] S-malonyltransferase: AOX59_01755.
  L-Aspartate <=> Oxaloacetate. L-Aspartate + 2-Oxoglutarate <=> Oxaloacetate + L-Glutamate (R00355, EC 2.6.1.1). Catalysed by aspartate aminotransferase: AOX59_04540.
  Oxaloacetate <=> Phosphoenolpyruvate. ATP + Oxaloacetate <=> ADP + Phosphoenolpyruvate + CO2 (R00341, EC 4.1.1.49). Catalysed by phosphoenolpyruvate carboxykinase (ATP): AOX59_07320.
  Phosphoenolpyruvate + Glycerone <=> Pyruvate + Glycerone phosphate (R01012, EC 2.7.1.121). Catalysed by phosphoenolpyruvate---glycerone phosphotransferase subunit DhaK: AOX59_18390.
  sn-Glycerol 1-phosphate <=> Heptaprenylglyceryl phosphate. sn-Glycerol 1-phosphate + all-trans-Heptaprenyl diphosphate <=> Heptaprenylglyceryl phosphate + Diphosphate (R12699, EC 2.5.1.-). Catalysed by heptaprenylglyceryl phosphate synthase: AOX59_10825.
  Heptaprenylglycerol <=> Diacetylheptaprenylglycerol. Heptaprenylglycerol + 2 Acetyl-CoA <=> Diacetylheptaprenylglycerol + 2 CoA (R12701, EC 2.3.1.-). Catalysed by heptaprenylglycerol acetyltransferase: AOX59_18360.
  Pyruvate <=> Phosphoenolpyruvate. ATP + Pyruvate <=> ADP + Phosphoenolpyruvate (R00200, EC 2.7.1.40). Catalysed by pyruvate kinase: AOX59_06810.
  Pyruvate <=> Acetyl-CoA. Pyruvate + CoA + NAD+ <=> Acetyl-CoA + CO2 + NADH + H+ (R00209, EC 1.2.1.104). Catalysed by pyruvate dehydrogenase E1 component subunit alpha: AOX59_01215; pyruvate dehydrogenase E1 component subunit beta: AOX59_01220; dihydrolipoyl dehydrogenase: AOX59_01230, AOX59_05060, AOX59_16275; pyruvate dehydrogenase E2 component (dihydrolipoyllysine-residue acetyltransferase): AOX59_01225, AOX59_16270.
  L-Tyrosine <=> 3-(4-Hydroxyphenyl)pyruvate. L-Tyrosine + 2-Oxoglutarate <=> 3-(4-Hydroxyphenyl)pyruvate + L-Glutamate (R00734, EC 2.6.1.1, 2.6.1.9). Catalysed by aspartate aminotransferase: AOX59_04540; histidinol-phosphate aminotransferase: AOX59_04645, AOX59_11780.
  Menaquinone <=> Menaquinol. Menaquinone + H+ + NADH <=> Menaquinol + NAD+ (R02964, EC 1.6.5.2). Catalysed by NAD(P)H dehydrogenase (quinone): AOX59_14525.
  Phenazine-1-carboxylate <=> 1-Hydroxyphenazine. Phenazine-1-carboxylate + NADH + Oxygen + H+ <=> 1-Hydroxyphenazine + NAD+ + CO2 + H2O (R11578, EC 1.14.13.218). Catalysed by 5-methylphenazine-1-carboxylate 1-monooxygenase: AOX59_16860.
  Phylloquinol <=> Phylloquinone. Phylloquinone + NADH + H+ <=> Phylloquinol + NAD+ (R03816, EC 1.6.5.2). Catalysed by NAD(P)H dehydrogenase (quinone): AOX59_14525.
  Diacetyl <=> (S)-Acetoin. Diacetyl + NADH + H+ <=> (S)-Acetoin + NAD+ (R09078, EC 1.1.1.304). Catalysed by meso-butanediol dehydrogenase / (S,S)-butanediol dehydrogenase / diacetyl reductase: AOX59_03020.
  L-Valine <=> 3-Methyl-2-oxobutanoic acid. L-Valine + H2O + NAD+ <=> 3-Methyl-2-oxobutanoic acid + Ammonia + NADH + H+ (R01434, EC 1.4.1.9). Catalysed by leucine dehydrogenase: AOX59_05065.
  L-Isoleucine <=> (S)-3-Methyl-2-oxopentanoic acid. L-Isoleucine + NAD+ + H2O <=> (S)-3-Methyl-2-oxopentanoic acid + Ammonia + NADH + H+ (R02196, EC 1.4.1.9). Catalysed by leucine dehydrogenase: AOX59_05065.
  2-Oxoglutarate <=> Succinyl-CoA. 2-Oxoglutarate + CoA + NAD+ <=> Succinyl-CoA + CO2 + NADH + H+ (R08549, EC 1.2.1.105). Catalysed by 2-oxoglutarate dehydrogenase E1 component: AOX59_09040; dihydrolipoyl dehydrogenase: AOX59_01230, AOX59_05060, AOX59_16275; 2-oxoglutarate dehydrogenase E2 component (dihydrolipoamide succinyltransferase): AOX59_09035.
  L-Glutamate <=> L-Glutamyl 5-phosphate. ATP + L-Glutamate <=> ADP + L-Glutamyl 5-phosphate (R00239, EC 2.7.2.11). Catalysed by glutamate 5-kinase: AOX59_07890.
  L-Glutamate <=> N-Acetyl-L-glutamate. Acetyl-CoA + L-Glutamate <=> CoA + N-Acetyl-L-glutamate (R00259, EC 2.3.1.1). Catalysed by glutamate N-acetyltransferase / amino-acid N-acetyltransferase: AOX59_07410.
  N-Acetyl-L-glutamate <=> N-Acetyl-L-glutamate 5-phosphate. ATP + N-Acetyl-L-glutamate <=> ADP + N-Acetyl-L-glutamate 5-phosphate (R02649, EC 2.7.2.8). Catalysed by acetylglutamate kinase: AOX59_07405.
  L-Glutamate + L-Aspartate 4-semialdehyde <=> 2-Oxoglutarate + L-2,4-Diaminobutanoate (R06977, EC 2.6.1.76). Catalysed by diaminobutyrate-2-oxoglutarate transaminase: AOX59_08210.
  Uroporphyrinogen I <=> Coproporphyrinogen I. Uroporphyrinogen I <=> Coproporphyrinogen I + 4 CO2 (R04972, EC 4.1.1.37). Catalysed by uroporphyrinogen decarboxylase: AOX59_08725.
  Coproporphyrinogen III <=> Coproporphyrin III. Coproporphyrinogen III + 3 Oxygen <=> Coproporphyrin III + 3 Hydrogen peroxide (R04178, EC 1.3.3.15). Catalysed by protoporphyrinogen/coproporphyrinogen III oxidase: AOX59_08715.
  Heme <=> Heme O. Heme + H2O + trans,trans-Farnesyl diphosphate <=> Heme O + Diphosphate (R07411, EC 2.5.1.141). Catalysed by heme o synthase: AOX59_01310, AOX59_10705.
  Heme O <=> Heme A. Heme O + H2O + 2 Acceptor <=> Heme A + 2 Reduced acceptor (R07412, EC 1.17.99.9). Catalysed by heme a synthase: AOX59_01305.
  3-Phospho-D-glycerate <=> 3-Phospho-D-glyceroyl phosphate. ATP + 3-Phospho-D-glycerate <=> ADP + 3-Phospho-D-glyceroyl phosphate (R01512, EC 2.7.2.3). Catalysed by phosphoglycerate kinase: pgk (AOX59_18605).
  3-Phospho-D-glycerate <=> 3-Phosphonooxypyruvate. 3-Phospho-D-glycerate + NAD+ <=> 3-Phosphonooxypyruvate + NADH + H+ (R01513, EC 1.1.1.95). Catalysed by D-3-phosphoglycerate dehydrogenase / 2-oxoglutarate reductase: AOX59_09805.
  L-Serine <=> Pyruvate. L-Serine <=> Pyruvate + Ammonia (R00220, EC 4.3.1.17, 4.3.1.19). Catalysed by L-serine dehydratase: AOX59_01730, AOX59_01735; threonine dehydratase: AOX59_17630, eutB (AOX59_17805).
  L-Serine <=> O-Phospho-L-serine. O-Phospho-L-serine + H2O <=> L-Serine + Orthophosphate (R00582, EC 3.1.3.3). Catalysed by phosphoserine phosphatase: AOX59_09810.
  L-Cystathionine <=> L-Homocysteine. L-Cystathionine + H2O <=> L-Homocysteine + Ammonia + Pyruvate (R01286, EC 4.4.1.13). Catalysed by cysteine-S-conjugate beta-lyase: AOX59_00590.
  2-(2'-Methylthio)ethylmalic acid <=> 3-(2'-Methylthio)ethylmalic acid (R08620, EC 4.2.1.170). Catalysed by 3-isopropylmalate/(R)-2-methylmalate dehydratase large subunit: AOX59_17620.
  2-Oxo-5-methylthiopentanoic acid <=> Homomethionine. 2-Oxo-5-methylthiopentanoic acid + L-Amino acid <=> Homomethionine + 2-Oxo acid (R08622, EC 2.6.1.-). Catalysed by branched-chain amino acid aminotransferase: AOX59_17580.
  L-Homocysteine <=> L-Methionine. Betaine + L-Homocysteine <=> N,N-Dimethylglycine + L-Methionine (R02821, EC 2.1.1.5). Catalysed by betaine-homocysteine S-methyltransferase: AOX59_16950.
  D-Glycerate <=> 2-Phospho-D-glycerate. D-Glycerate + ATP <=> 2-Phospho-D-glycerate + ADP (R08572, EC 2.7.1.165). Catalysed by glycerate 2-kinase: AOX59_17935.
  2-Phospho-D-glycerate <=> Phosphoenolpyruvate. 2-Phospho-D-glycerate <=> Phosphoenolpyruvate + H2O (R00658, EC 4.2.1.11). Catalysed by enolase 1/2/3: eno (AOX59_18620).
  2-Phospho-D-glycerate <=> 3-Phospho-D-glycerate (R01518, EC 5.4.2.11, 5.4.2.12). Catalysed by 2,3-bisphosphoglycerate-independent phosphoglycerate mutase: AOX59_18615; 2,3-bisphosphoglycerate-dependent phosphoglycerate mutase: AOX59_12175.
  Ammonia <=> Carbamoyl phosphate. ATP + Ammonia + HCO3- <=> ADP + Carbamoyl phosphate + H2O (R00150, EC 2.7.2.2). Catalysed by carbamate kinase: AOX59_07665.
  Ammonia <=> L-Glutamine. L-Glutamine + H2O <=> L-Glutamate + Ammonia (R00256, EC 3.5.1.2, 6.3.5.5). Catalysed by glutaminase: AOX59_10440; carbamoyl-phosphate synthase large subunit: AOX59_00260, AOX59_01600; carbamoyl-phosphate synthase small subunit: AOX59_01595; phosphoribosylformylglycinamidine synthase subunit PurQ / glutaminase: AOX59_10885.
  L-Proline <=> (S)-1-Pyrroline-5-carboxylate. L-Proline + NAD+ <=> (S)-1-Pyrroline-5-carboxylate + NADH + H+ (R01248, EC 1.5.1.2). Catalysed by pyrroline-5-carboxylate reductase: AOX59_13635.
  L-Proline <=> (S)-1-Pyrroline-5-carboxylate. L-Proline + NADP+ <=> (S)-1-Pyrroline-5-carboxylate + NADPH + H+ (R01251, EC 1.5.1.2). Catalysed by pyrroline-5-carboxylate reductase: AOX59_13635.
  L-Proline <=> (S)-1-Pyrroline-5-carboxylate. L-Proline + Quinone <=> (S)-1-Pyrroline-5-carboxylate + Hydroquinone (R01253, EC 1.5.5.2). Catalysed by proline dehydrogenase: AOX59_17550.
  ATP + Glycerol <=> ADP + sn-Glycerol 3-phosphate (R00847, EC 2.7.1.30). Catalysed by glycerol kinase: glpK (AOX59_04020), glpK (AOX59_18385).
  Links Glycerol and Glycerone. Glycerol + NAD+ <=> Glycerone + NADH + H+ (R01034, EC 1.1.1.6). Catalysed by glycerol dehydrogenase: AOX59_17280.
  Links D-Glyceraldehyde and D-Glycerate. D-Glyceraldehyde + NAD+ + H2O <=> D-Glycerate + NADH + H+ (R01752, EC 1.2.1.3). Catalysed by aldehyde dehydrogenase (NAD+): AOX59_02510, AOX59_02530, AOX59_05005, AOX59_13580, AOX59_17315.
  Phosphatidate <=> CDP-diacylglycerol. CTP + Phosphatidate <=> Diphosphate + CDP-diacylglycerol (R01799, EC 2.7.7.41). Catalysed by phosphatidate cytidylyltransferase: AOX59_01920.
  Phosphatidate <=> 1-Acyl-sn-glycerol 3-phosphate. Phosphatidate + CoA <=> 1-Acyl-sn-glycerol 3-phosphate + Acyl-CoA (R02241, EC 2.3.1.51). Catalysed by 1-acyl-sn-glycerol-3-phosphate acyltransferase: AOX59_04730.
  1,2-Diacyl-sn-glycerol <=> Phosphatidate. ATP + 1,2-Diacyl-sn-glycerol <=> ADP + Phosphatidate (R02240, EC 2.7.1.107). Catalysed by diacylglycerol kinase (ATP): AOX59_10780.
  ADP <=> ATP. ATP + NDP <=> ADP + Nucleoside triphosphate (R00331, EC 2.7.4.6). Catalysed by nucleoside-diphosphate kinase: AOX59_04660.
  L-Ornithine <=> L-Glutamate 5-semialdehyde. L-Ornithine + 2-Oxoglutarate <=> L-Glutamate 5-semialdehyde + L-Glutamate (R00667, EC 2.6.1.13). Catalysed by ornithine--oxo-acid transaminase: rocD (AOX59_08660).
  L-Glutamate 5-semialdehyde <=> L-Glutamyl 5-phosphate. L-Glutamate 5-semialdehyde + Orthophosphate + NADP+ <=> L-Glutamyl 5-phosphate + NADPH + H+ (R03313, EC 1.2.1.41). Catalysed by glutamate-5-semialdehyde dehydrogenase: proA (AOX59_07885).
  N-Acetyl-L-glutamate 5-semialdehyde <=> N-Acetyl-L-glutamate 5-phosphate. N-Acetyl-L-glutamate 5-semialdehyde + Orthophosphate + NADP+ <=> N-Acetyl-L-glutamate 5-phosphate + NADPH + H+ (R03443, EC 1.2.1.38). Catalysed by N-acetyl-gamma-glutamyl-phosphate reductase: AOX59_07415.
  sn-Glycerol 3-phosphate <=> Glycerone phosphate. sn-Glycerol 3-phosphate + NAD+ <=> Glycerone phosphate + NADH + H+ (R00842, EC 1.1.1.94). Catalysed by glycerol-3-phosphate dehydrogenase (NAD(P)+): gpsA (AOX59_04710).
  sn-Glycerol 3-phosphate <=> Glycerone phosphate. sn-Glycerol 3-phosphate + NADP+ <=> Glycerone phosphate + NADPH + H+ (R00844, EC 1.1.1.94). Catalysed by glycerol-3-phosphate dehydrogenase (NAD(P)+): gpsA.
  sn-Glycerol 3-phosphate <=> Glycerone phosphate. sn-Glycerol 3-phosphate + FAD <=> Glycerone phosphate + FADH2 (R00848, EC 1.1.5.3). Catalysed by glycerol-3-phosphate dehydrogenase: AOX59_04025, AOX59_16225, AOX59_18405.
  sn-Glycerol 3-phosphate <=> 1-Acyl-sn-glycerol 3-phosphate. Acyl phosphate + sn-Glycerol 3-phosphate <=> 1-Acyl-sn-glycerol 3-phosphate + Orthophosphate (R12241, EC 2.3.1.275). Catalysed by acyl phosphate:glycerol-3-phosphate acyltransferase: AOX59_04240, AOX59_11695.
  D-Ribulose 5-phosphate <=> D-Xylulose 5-phosphate (R01529, EC 5.1.3.1). Catalysed by ribulose-phosphate 3-epimerase: AOX59_01695, AOX59_10605.
  2-Polyprenyl-6-methoxy-1,4-benzoquinone <=> 2-Polyprenyl-3-methyl-6-methoxy-1,4-benzoquinone. 2-Polyprenyl-6-methoxy-1,4-benzoquinone + S-Adenosyl-L-methionine <=> 2-Polyprenyl-3-methyl-6-methoxy-1,4-benzoquinone + S-Adenosyl-L-homocysteine (R08774). Catalysed by demethylmenaquinone methyltransferase / 2-methoxy-6-polyprenyl-1,4-benzoquinol methylase: AOX59_04670.
  D-Fructose 6-phosphate <=> D-Fructose 1,6-bisphosphate. ATP + D-Fructose 6-phosphate <=> ADP + D-Fructose 1,6-bisphosphate (R00756, EC 2.7.1.11). Catalysed by 6-phosphofructokinase 1: AOX59_06815; ATP-dependent phosphofructokinase / diphosphate-dependent phosphofructokinase: AOX59_17145.
  D-Fructose 1,6-bisphosphate <=> Glycerone phosphate + D-Glyceraldehyde 3-phosphate (R01068, EC 4.1.2.13). Catalysed by fructose-bisphosphate aldolase, class I: AOX59_17205.
  D-Glyceraldehyde 3-phosphate <=> Glycerone phosphate (R01015, EC 5.3.1.1). Catalysed by triosephosphate isomerase (TIM): tpiA (AOX59_18610).
  D-Glyceraldehyde 3-phosphate <=> 3-Phospho-D-glyceroyl phosphate. D-Glyceraldehyde 3-phosphate + Orthophosphate + NAD+ <=> 3-Phospho-D-glyceroyl phosphate + NADH + H+ (R01061, EC 1.2.1.12, 1.2.1.59). Catalysed by glyceraldehyde 3-phosphate dehydrogenase (phosphorylating): AOX59_18600; glyceraldehyde-3-phosphate dehydrogenase (NAD(P)+) (phosphorylating): AOX59_06730.
  D-Glyceraldehyde 3-phosphate <=> 3-Phospho-D-glyceroyl phosphate. D-Glyceraldehyde 3-phosphate + Orthophosphate + NADP+ <=> 3-Phospho-D-glyceroyl phosphate + NADPH + H+ (R01063, EC 1.2.1.59). Catalysed by glyceraldehyde-3-phosphate dehydrogenase (NAD(P)+) (phosphorylating): AOX59_06730.
  D-Glyceraldehyde 3-phosphate + D-Fructose 6-phosphate <=> D-Erythrose 4-phosphate + D-Xylulose 5-phosphate. D-Fructose 6-phosphate + D-Glyceraldehyde 3-phosphate <=> D-Erythrose 4-phosphate + D-Xylulose 5-phosphate (R01067, EC 2.2.1.1). Catalysed by transketolase: AOX59_04050, AOX59_16175.
  D-Glyceraldehyde 3-phosphate + Sedoheptulose 7-phosphate <=> D-Xylulose 5-phosphate + D-Ribose 5-phosphate. Sedoheptulose 7-phosphate + D-Glyceraldehyde 3-phosphate <=> D-Ribose 5-phosphate + D-Xylulose 5-phosphate (R01641, EC 2.2.1.1). Catalysed by transketolase: AOX59_04050, AOX59_16175.
  D-Ribose 5-phosphate <=> 5-Phospho-alpha-D-ribose 1-diphosphate. ATP + D-Ribose 5-phosphate <=> AMP + 5-Phospho-alpha-D-ribose 1-diphosphate (R01049, EC 2.7.6.1). Catalysed by ribose-phosphate pyrophosphokinase: AOX59_13220.
  D-Ribose 5-phosphate <=> D-Ribulose 5-phosphate (R01056, EC 5.3.1.6). Catalysed by ribose 5-phosphate isomerase A: AOX59_17900; ribose 5-phosphate isomerase B: AOX59_15660, AOX59_16810.
  D-Glyceraldehyde 3-phosphate + Sedoheptulose 7-phosphate <=> D-Erythrose 4-phosphate + D-Fructose 6-phosphate. Sedoheptulose 7-phosphate + D-Glyceraldehyde 3-phosphate <=> D-Erythrose 4-phosphate + D-Fructose 6-phosphate (R08575, EC 2.2.1.2). Catalysed by transaldolase: AOX59_15595.
  D-Fructose 6-phosphate <=> D-Fructose 1,6-bisphosphate. D-Fructose 1,6-bisphosphate + H2O <=> D-Fructose 6-phosphate + Orthophosphate (R00762, EC 3.1.3.11). Catalysed by fructose-1,6-bisphosphatase II: glpX (AOX59_15605), AOX59_16815.
  D-Fructose 6-phosphate <=> D-Fructose 1,6-bisphosphate. Diphosphate + D-Fructose 6-phosphate <=> Orthophosphate + D-Fructose 1,6-bisphosphate (R00764, EC 2.7.1.90). Catalysed by ATP-dependent phosphofructokinase / diphosphate-dependent phosphofructokinase: AOX59_17145.
  2-Oxoadipate <=> Glutaryl-CoA. 2-Oxoadipate + CoA + NAD+ <=> Glutaryl-CoA + CO2 + NADH + H+ (R01933, EC 1.2.1.-). Catalysed by dihydrolipoyl dehydrogenase: AOX59_01230, AOX59_05060, AOX59_16275; 2-oxoglutarate dehydrogenase E2 component (dihydrolipoamide succinyltransferase): AOX59_09035.
  Indole <=> L-Tryptophan. L-Serine + Indole <=> L-Tryptophan + H2O (R00674, EC 4.2.1.20). Catalysed by tryptophan synthase alpha chain: AOX59_11920; tryptophan synthase beta chain: AOX59_11915.
  meso-2,6-Diaminoheptanedioate <=> L-2-Amino-6-oxoheptanedioate. meso-2,6-Diaminoheptanedioate + NADP+ + H2O <=> L-2-Amino-6-oxoheptanedioate + Ammonia + NADPH + H+ (R02755, EC 1.4.1.16). Catalysed by diaminopimelate dehydrogenase: AOX59_10155.
  L-Arginine <=> Urea + L-Ornithine. L-Arginine + H2O <=> L-Ornithine + Urea (R00551, EC 3.5.3.1). Catalysed by arginase: AOX59_12515.
  Propanoyl-CoA <=> (S)-Methylmalonyl-CoA. ATP + Propanoyl-CoA + HCO3- <=> ADP + Orthophosphate + (S)-Methylmalonyl-CoA (R01859, EC 6.4.1.3). Catalysed by propionyl-CoA carboxylase beta subunit: AOX59_05020.
  Prephenate <=> 3-(4-Hydroxyphenyl)pyruvate. Prephenate + NAD+ <=> 3-(4-Hydroxyphenyl)pyruvate + CO2 + NADH + H+ (R01728, EC 1.3.1.12). Catalysed by prephenate dehydrogenase: AOX59_04640.
  Isocitrate <=> Oxalosuccinate. Isocitrate + NADP+ <=> Oxalosuccinate + NADPH + H+ (R01899, EC 1.1.1.42). Catalysed by isocitrate dehydrogenase: AOX59_06790.
  Oxalosuccinate <=> 2-Oxoglutarate. Oxalosuccinate <=> 2-Oxoglutarate + CO2 (R00268, EC 1.1.1.42). Catalysed by isocitrate dehydrogenase: AOX59_06790.
  (S)-Malate <=> Oxaloacetate. (S)-Malate + Quinone <=> Oxaloacetate + Hydroquinone (R00361, EC 1.1.5.4). Catalysed by malate dehydrogenase (quinone): AOX59_10630, AOX59_14020, AOX59_14210.
  (S)-Malate <=> Fumarate. (S)-Malate <=> Fumarate + H2O (R01082, EC 4.2.1.2). Catalysed by fumarate hydratase, class II: AOX59_08875.
  D-Glucose 1-phosphate <=> alpha-D-Glucose 6-phosphate (R00959, EC 5.4.2.2). Catalysed by phosphoglucomutase: AOX59_15400.
  alpha-D-Glucose 6-phosphate <=> beta-D-Glucose 6-phosphate (R02739, EC 5.3.1.9). Catalysed by glucose-6-phosphate isomerase: AOX59_00595.
  6-Phospho-D-gluconate <=> D-Ribulose 5-phosphate. 6-Phospho-D-gluconate + NADP+ <=> D-Ribulose 5-phosphate + CO2 + NADPH + H+ (R01528, EC 1.1.1.44). Catalysed by 6-phosphogluconate dehydrogenase: AOX59_16735.
  6-Phospho-D-gluconate <=> D-Ribulose 5-phosphate. 6-Phospho-D-gluconate + NAD+ <=> D-Ribulose 5-phosphate + CO2 + NADH + H+ (R10221, EC 1.1.1.343). Catalysed by 6-phosphogluconate dehydrogenase: AOX59_16735.
  alpha-D-Glucose 6-phosphate <=> beta-D-Fructose 6-phosphate (R02740, EC 5.3.1.9). Catalysed by glucose-6-phosphate isomerase: AOX59_00595.
  alpha-D-Glucose 6-phosphate <=> D-Fructose 6-phosphate (R13199, EC 5.3.1.9). Catalysed by glucose-6-phosphate isomerase: AOX59_00595.
  D-Glucose 1-phosphate <=> D-Glucose 6-phosphate (R08639, EC 5.4.2.2). Catalysed by phosphoglucomutase: AOX59_15400.
  D-Gluconic acid <=> 6-Phospho-D-gluconate. ATP + D-Gluconic acid <=> ADP + 6-Phospho-D-gluconate (R01737, EC 2.7.1.12). Catalysed by gluconokinase: AOX59_16740.
  D-Glucose 6-phosphate <=> D-Fructose 6-phosphate (R00771, EC 5.3.1.9). Catalysed by glucose-6-phosphate isomerase: AOX59_00595.
  1D-myo-Inositol 3-phosphate <=> myo-Inositol. 1D-myo-Inositol 3-phosphate + H2O <=> myo-Inositol + Orthophosphate (R01187, EC 3.1.3.25). Catalysed by myo-inositol-1(or 4)-monophosphatase: AOX59_01265.
  myo-Inositol <=> 2,4,6/3,5-Pentahydroxycyclohexanone. myo-Inositol + NAD+ <=> 2,4,6/3,5-Pentahydroxycyclohexanone + NADH + H+ (R01183, EC 1.1.1.18). Catalysed by myo-inositol 2-dehydrogenase / D-chiro-inositol 1-dehydrogenase: AOX59_17155.
  Starch <=> Maltose + Dextrin. Starch <=> Dextrin + Maltose (R02112, EC 3.2.1.133). Catalysed by cyclomaltodextrinase / maltogenic alpha-amylase / neopullulanase: AOX59_08635.
  Maltodextrin <=> Maltose. Maltodextrin + H2O <=> Maltose (R11262, EC 3.2.1.133). Catalysed by cyclomaltodextrinase / maltogenic alpha-amylase / neopullulanase: AOX59_08635.
  L-Homoserine <=> O-Succinyl-L-homoserine. Succinyl-CoA + L-Homoserine <=> CoA + O-Succinyl-L-homoserine (R01777, EC 2.3.1.46). Catalysed by homoserine O-succinyltransferase/O-acetyltransferase: AOX59_08180.
  O-Succinyl-L-homoserine <=> Succinate + L-Cystathionine. O-Succinyl-L-homoserine + L-Cysteine <=> L-Cystathionine + Succinate (R03260, EC 2.5.1.48). Catalysed by cystathionine gamma-synthase: AOX59_08380, AOX59_17555.
  Succinate <=> Succinyl-CoA. ATP + Succinate + CoA <=> ADP + Orthophosphate + Succinyl-CoA (R00405, EC 6.2.1.5). Catalysed by succinyl-CoA synthetase alpha subunit: AOX59_01860; succinyl-CoA synthetase beta subunit: sucC (AOX59_01855).
  Succinate <=> Fumarate. Quinone + Succinate <=> Hydroquinone + Fumarate (R02164, EC 1.3.5.1). Catalysed by succinate dehydrogenase iron-sulfur subunit: sdhB (AOX59_06220); succinate dehydrogenase cytochrome b subunit: AOX59_06230.
  L-Threonine <=> 2-Oxobutanoate. L-Threonine <=> 2-Oxobutanoate + Ammonia (R00996, EC 4.3.1.19). Catalysed by threonine dehydratase: AOX59_17630, eutB.
  Penicillin <=> 6-Aminopenicillanate. Penicillin + H2O <=> Carboxylate + 6-Aminopenicillanate (R02170, EC 3.5.1.11). Catalysed by penicillin G amidase: AOX59_17895.
  Penicillin <=> Penicilloic acid. Penicillin + H2O <=> Penicilloic acid (R06363, EC 3.5.2.6). Catalysed by beta-lactamase class A: AOX59_07895, AOX59_14780.
  Fe-coproporphyrin III <=> Coproporphyrin III. Fe-coproporphyrin III + 2 H+ <=> Coproporphyrin III + Fe2+ (R11329, EC 4.99.1.9). Catalysed by protoporphyrin/coproporphyrin ferrochelatase: AOX59_08720.
  Aminofructose 6-phosphate <=> Iminoerythrose 4-phosphate. Aminofructose 6-phosphate + D-Ribose 5-phosphate <=> Iminoerythrose 4-phosphate + Sedoheptulose 7-phosphate (R06590, EC 2.2.1.1). Catalysed by transketolase: AOX59_04050, AOX59_16175.
  AMP <=> ADP. ATP + AMP <=> 2 ADP (R00127, EC 2.7.4.3). Catalysed by adenylate kinase: AOX59_12745.
  IMP <=> 1-(5'-Phosphoribosyl)-5-formamido-4-imidazolecarboxamide. IMP + H2O <=> 1-(5'-Phosphoribosyl)-5-formamido-4-imidazolecarboxamide (R01127, EC 3.5.4.10). Catalysed by phosphoribosylaminoimidazolecarboxamide formyltransferase / IMP cyclohydrolase: purH (AOX59_10860).
  IMP <=> Xanthosine 5'-phosphate. IMP + NAD+ + H2O <=> Xanthosine 5'-phosphate + NADH + H+ (R01130, EC 1.1.1.205). Catalysed by IMP dehydrogenase: AOX59_13680.
  Xanthosine 5'-phosphate <=> Xanthine. Xanthosine 5'-phosphate + Diphosphate <=> Xanthine + 5-Phospho-alpha-D-ribose 1-diphosphate (R02142, EC 2.4.2.22, 2.4.2.8). Catalysed by hypoxanthine phosphoribosyltransferase: AOX59_13130; xanthine phosphoribosyltransferase: AOX59_07445.
  Xanthosine 5'-phosphate <=> Xanthosine. Xanthosine 5'-phosphate + H2O <=> Xanthosine + Orthophosphate (R02719, EC 3.1.3.5). Catalysed by 5'-nucleotidase: AOX59_00320.
  Xanthosine <=> Xanthine. Xanthosine + H2O <=> Xanthine + D-Ribose (R02143, EC 3.2.2.1). Catalysed by purine nucleosidase: AOX59_18630.
  Xanthosine <=> Xanthine. Xanthosine + Orthophosphate <=> Xanthine + alpha-D-Ribose 1-phosphate (R02297, EC 2.4.2.1). Catalysed by purine-nucleoside phosphorylase: AOX59_04930; purine-nucleoside phosphorylase: AOX59_00565.
  L-Asparagine <=> L-Aspartate. L-Asparagine + H2O <=> L-Aspartate + Ammonia (R00485, EC 3.5.1.1). Catalysed by L-asparaginase: AOX59_04755.
  Sulfate <=> Adenylyl sulfate. ATP + Sulfate <=> Diphosphate + Adenylyl sulfate (R00529, EC 2.7.7.4). Catalysed by sulfate adenylyltransferase: sat (AOX59_16920).
  L-Asparagine <=> L-Aspartate. ATP + L-Aspartate + L-Glutamine + H2O <=> AMP + Diphosphate + L-Asparagine + L-Glutamate (R00578, EC 6.3.5.4). Catalysed by asparagine synthase (glutamine-hydrolysing): AOX59_03025, AOX59_07310.
  Ethanol <=> Acetaldehyde. Ethanol + NAD+ <=> Acetaldehyde + NADH + H+ (R00754, EC 1.1.1.1). Catalysed by S-(hydroxymethyl)glutathione dehydrogenase / alcohol dehydrogenase: AOX59_09150.
  5-Phosphoribosylamine <=> 5-Phospho-alpha-D-ribose 1-diphosphate. 5-Phosphoribosylamine + Diphosphate + L-Glutamate <=> L-Glutamine + 5-Phospho-alpha-D-ribose 1-diphosphate + H2O (R01072, EC 2.4.2.14). Catalysed by amidophosphoribosyltransferase: AOX59_10875.
  L-Leucine <=> 4-Methyl-2-oxopentanoate. L-Leucine + H2O + NAD+ <=> 4-Methyl-2-oxopentanoate + Ammonia + NADH + H+ (R01088, EC 1.4.1.9). Catalysed by leucine dehydrogenase: AOX59_05065.
  L-Leucine <=> 4-Methyl-2-oxopentanoate. L-Leucine + 2-Oxoglutarate <=> 4-Methyl-2-oxopentanoate + L-Glutamate (R01090, EC 2.6.1.42). Catalysed by branched-chain amino acid aminotransferase: AOX59_17580.
  Butanoyl-CoA <=> Crotonoyl-CoA. Butanoyl-CoA + FAD <=> FADH2 + Crotonoyl-CoA (R01175, EC 1.3.8.1). Catalysed by butyryl-CoA dehydrogenase: AOX59_15560.
  alpha-D-Glucose <=> beta-D-Glucose (R01602, EC 5.1.3.3). Catalysed by aldose 1-epimerase: AOX59_16355.
  Apo-[acyl-carrier protein] <=> Acyl-carrier protein. CoA + Apo-[acyl-carrier protein] <=> Adenosine 3',5'-bisphosphate + Acyl-carrier protein (R01625, EC 2.7.8.7). Catalysed by holo-[acyl-carrier protein] synthase: AOX59_11465.
  N-Acetylornithine <=> N-Acetyl-L-glutamate 5-semialdehyde. N-Acetylornithine + 2-Oxoglutarate <=> N-Acetyl-L-glutamate 5-semialdehyde + L-Glutamate (R02283, EC 2.6.1.11). Catalysed by acetylornithine/N-succinyldiaminopimelate aminotransferase: AOX59_07400.
  (R,R)-Butane-2,3-diol <=> (R)-Acetoin. (R,R)-Butane-2,3-diol + NAD+ <=> (R)-Acetoin + NADH + H+ (R02946, EC 1.1.1.4). Catalysed by (R,R)-butanediol dehydrogenase / meso-butanediol dehydrogenase / diacetyl reductase: AOX59_14835; meso-butanediol dehydrogenase / (S,S)-butanediol dehydrogenase / diacetyl reductase: AOX59_03020.
  (S)-3-Hydroxybutanoyl-CoA <=> Crotonoyl-CoA. (S)-3-Hydroxybutanoyl-CoA <=> Crotonoyl-CoA + H2O (R03026, EC 4.2.1.150). Catalysed by short-chain-enoyl-CoA hydratase: AOX59_04295.
  (S)-2-Methylbutanoyl-CoA <=> 2-Methylbut-2-enoyl-CoA. (S)-2-Methylbutanoyl-CoA + Acceptor <=> 2-Methylbut-2-enoyl-CoA + Reduced acceptor (R03172, EC 1.3.8.1). Catalysed by butyryl-CoA dehydrogenase: AOX59_15560.
  Links (S)-2-Methylbutanoyl-CoA and CoA. (S)-2-Methylbutanoyl-CoA + Enzyme N6-(dihydrolipoyl)lysine <=> CoA + [Dihydrolipoyllysine-residue (2-methylpropanoyl)transferase] S-(2-methylbutanoyl)dihydrolipoyllysine (R03174, EC 2.3.1.168). Catalysed by 2-oxoisovalerate dehydrogenase E2 component (dihydrolipoyl transacylase): AOX59_05045.
  (S,S)-Butane-2,3-diol <=> (S)-Acetoin. (S,S)-Butane-2,3-diol + NAD+ <=> (S)-Acetoin + NADH + H+ (R03707, EC 1.1.1.76). Catalysed by meso-butanediol dehydrogenase / (S,S)-butanediol dehydrogenase / diacetyl reductase: AOX59_03020.
  5-Phosphoribosylamine <=> 5'-Phosphoribosylglycinamide. ATP + 5-Phosphoribosylamine + Glycine <=> ADP + Orthophosphate + 5'-Phosphoribosylglycinamide (R04144, EC 6.3.4.13). Catalysed by phosphoribosylamine---glycine ligase: AOX59_10855.
  5'-Phosphoribosylglycinamide <=> 5'-Phosphoribosyl-N-formylglycinamide. 10-Formyltetrahydrofolate + 5'-Phosphoribosylglycinamide <=> Tetrahydrofolate + 5'-Phosphoribosyl-N-formylglycinamide (R04325, EC 2.1.2.2). Catalysed by phosphoribosylglycinamide formyltransferase 1: AOX59_10865.
  5'-Phosphoribosyl-N-formylglycinamide <=> 2-(Formamido)-N1-(5'-phosphoribosyl)acetamidine. ATP + 5'-Phosphoribosyl-N-formylglycinamide + L-Glutamine + H2O <=> ADP + Orthophosphate + 2-(Formamido)-N1-(5'-phosphoribosyl)acetamidine + L-Glutamate (R04463, EC 6.3.5.3). Catalysed by phosphoribosylformylglycinamidine synthase subunit PurS: AOX59_10890; phosphoribosylformylglycinamidine synthase subunit PurQ / glutaminase: AOX59_10885; phosphoribosylformylglycinamidine synthase subunit PurL: AOX59_10880.
  2-(Formamido)-N1-(5'-phosphoribosyl)acetamidine <=> Aminoimidazole ribotide. ATP + 2-(Formamido)-N1-(5'-phosphoribosyl)acetamidine <=> ADP + Orthophosphate + Aminoimidazole ribotide (R04208, EC 6.3.3.1). Catalysed by phosphoribosylformylglycinamidine cyclo-ligase: AOX59_10870.
  Aminoimidazole ribotide <=> 5-Carboxyamino-1-(5-phospho-D-ribosyl)imidazole. ATP + Aminoimidazole ribotide + HCO3- <=> ADP + Orthophosphate + 5-Carboxyamino-1-(5-phospho-D-ribosyl)imidazole (R07404, EC 6.3.4.18). Catalysed by 5-(carboxyamino)imidazole ribonucleotide synthase: AOX59_10905.
  5-Carboxyamino-1-(5-phospho-D-ribosyl)imidazole <=> 1-(5-Phospho-D-ribosyl)-5-amino-4-imidazolecarboxylate (R07405, EC 5.4.99.18). Catalysed by 5-(carboxyamino)imidazole ribonucleotide mutase: AOX59_10910.
  1-(5-Phospho-D-ribosyl)-5-amino-4-imidazolecarboxylate <=> 1-(5'-Phosphoribosyl)-5-amino-4-(N-succinocarboxamide)-imidazole. ATP + 1-(5-Phospho-D-ribosyl)-5-amino-4-imidazolecarboxylate + L-Aspartate <=> ADP + Orthophosphate + 1-(5'-Phosphoribosyl)-5-amino-4-(N-succinocarboxamide)-imidazole (R04591, EC 6.3.2.6). Catalysed by phosphoribosylaminoimidazole-succinocarboxamide synthase: AOX59_10895.
  1-(5'-Phosphoribosyl)-5-amino-4-(N-succinocarboxamide)-imidazole <=> 1-(5'-Phosphoribosyl)-5-amino-4-imidazolecarboxamide. 1-(5'-Phosphoribosyl)-5-amino-4-(N-succinocarboxamide)-imidazole <=> Fumarate + 1-(5'-Phosphoribosyl)-5-amino-4-imidazolecarboxamide (R04559, EC 4.3.2.2). Catalysed by adenylosuccinate lyase: AOX59_10900.
  1-(5'-Phosphoribosyl)-5-amino-4-imidazolecarboxamide <=> 1-(5'-Phosphoribosyl)-5-formamido-4-imidazolecarboxamide. 10-Formyltetrahydrofolate + 1-(5'-Phosphoribosyl)-5-amino-4-imidazolecarboxamide <=> Tetrahydrofolate + 1-(5'-Phosphoribosyl)-5-formamido-4-imidazolecarboxamide (R04560, EC 2.1.2.3). Catalysed by phosphoribosylaminoimidazolecarboxamide formyltransferase / IMP cyclohydrolase: purH.
  2-Octaprenyl-6-methoxy-1,4-benzoquinone <=> 2-Octaprenyl-3-methyl-6-methoxy-1,4-benzoquinone. 2-Octaprenyl-6-methoxy-1,4-benzoquinone + S-Adenosyl-L-methionine <=> 2-Octaprenyl-3-methyl-6-methoxy-1,4-benzoquinone + S-Adenosyl-L-homocysteine (R04990). Catalysed by demethylmenaquinone methyltransferase / 2-methoxy-6-polyprenyl-1,4-benzoquinol methylase: AOX59_04670.
  meso-2,3-Butanediol <=> (S)-Acetoin. meso-2,3-Butanediol + NAD+ <=> (S)-Acetoin + NADH + H+ (R10504, EC 1.1.1.-). Catalysed by (R,R)-butanediol dehydrogenase / meso-butanediol dehydrogenase / diacetyl reductase: AOX59_14835.
  meso-2,3-Butanediol <=> (R)-Acetoin. meso-2,3-Butanediol + NAD+ <=> (R)-Acetoin + NADH + H+ (R10505, EC 1.1.1.-). Catalysed by meso-butanediol dehydrogenase / (S,S)-butanediol dehydrogenase / diacetyl reductase: AOX59_03020.
  UDP-glucose <=> D-Glucose 1-phosphate. UTP + D-Glucose 1-phosphate <=> Diphosphate + UDP-glucose (R00289, EC 2.7.7.9). Catalysed by UTP--glucose-1-phosphate uridylyltransferase: AOX59_15895, AOX59_15925.
  D-Fructose <=> D-Fructose 6-phosphate. ATP + D-Fructose <=> ADP + D-Fructose 6-phosphate (R00760, EC 2.7.1.4). Catalysed by fructokinase: AOX59_17010.
  Links UDP-glucose and UDP-6-sulfoquinovose. UDP-glucose + Sulfite <=> UDP-6-sulfoquinovose + H2O (R05775, EC 3.13.1.1). Catalysed by UDP-sulfoquinovose synthase: AOX59_09980.
  (S)-3-Methyl-2-oxopentanoic acid + Enzyme N6-(lipoyl)lysine <=> [Dihydrolipoyllysine-residue (2-methylpropanoyl)transferase] S-(2-methylbutanoyl)dihydrolipoyllysine + CO2 (R04225, EC 1.2.4.4). Catalysed by 2-oxoisovalerate dehydrogenase E1 component subunit alpha: AOX59_05055; 2-oxoisovalerate dehydrogenase E1 component subunit beta: AOX59_05050.
  Enzyme N6-(dihydrolipoyl)lysine + NAD+ <=> Enzyme N6-(lipoyl)lysine + NADH + H+ (R07618, EC 1.8.1.4). Catalysed by dihydrolipoyl dehydrogenase: AOX59_01230, AOX59_05060, AOX59_16275.
  Sinigrin-6-phosphate + H2O <=> Allyl isothiocyanate + Sulfate + D-Glucose 6-phosphate (R13792, EC 3.2.1.86). Catalysed by 6-phospho-beta-glucosidase: AOX59_17045.

Other genes on the map:
  AOX59_01750: phosphate acyltransferase [K03621; EC 2.3.1.274]
  AOX59_16010: hypothetical protein [K23989; EC 3.2.1.96]

Name of this pathway: Biosynthesis of secondary metabolites - Lentibacillus amyloliquefaciens
KEGG pathway lao01110

Modules complete in this genome:
  Valine/isoleucine biosynthesis, pyruvate => valine / 2-oxobutanoate => isoleucine (M00019)
  Cysteine biosynthesis, serine => cysteine (M00021)
  Shikimate pathway, phosphoenolpyruvate + erythrose-4P => chorismate (M00022)
  Riboflavin biosynthesis, plants and bacteria, GTP => riboflavin/FMN/FAD (M00125)
  Threonine biosynthesis, aspartate => homoserine => threonine (M00018)
  Leucine biosynthesis, 2-oxoisovalerate => 2-oxoisocaproate (M00432)
  Siroheme biosynthesis, glutamyl-tRNA => siroheme (M00846)

Related pathways:
  Glycolysis / Gluconeogenesis; Citrate cycle (TCA cycle); Pentose phosphate pathway; Ascorbate and aldarate metabolism; Steroid biosynthesis; Ubiquinone and other terpenoid-quinone biosynthesis; Arginine biosynthesis; Purine metabolism; Alanine, aspartate and glutamate metabolism; Glycine, serine and threonine metabolism; Monobactam biosynthesis; Cysteine and methionine metabolism; Valine, leucine and isoleucine degradation; Valine, leucine and isoleucine biosynthesis; Lysine biosynthesis; Penicillin and cephalosporin biosynthesis; Carbapenem biosynthesis; Histidine metabolism; Tryptophan metabolism; Phenylalanine, tyrosine and tryptophan biosynthesis; Novobiocin biosynthesis; Phenazine biosynthesis; Phosphonate and phosphinate metabolism; Cyanoamino acid metabolism; Starch and sucrose metabolism; Streptomycin biosynthesis; Polyketide sugar unit biosynthesis; Acarbose and validamycin biosynthesis; Glycerophospholipid metabolism; alpha-Linolenic acid metabolism; Glyoxylate and dicarboxylate metabolism; Butanoate metabolism; Riboflavin metabolism; Pantothenate and CoA biosynthesis; Porphyrin metabolism; Terpenoid backbone biosynthesis; Sesquiterpenoid and triterpenoid biosynthesis; Biosynthesis of various plant secondary metabolites
